Pentose and glucuronate interconversions in Halobacteroides halobius DSM 5150
Subsystem of KBase model GCF_000328625.1, a genome-scale metabolic model of Halobacteroides halobius DSM 5150. It holds 5 reactions and 4 genes.
The model file names no subsystems; reactions are grouped by the subsystem or pathway that their identifiers have in BiGG, VMH, KEGG or MetaCyc, so a group may be only a fragment of its pathway.

reaction | equation | compartment | EC | gene rule | PMID
rxn01114_c0: ATP:D-ribulose 5-phosphotransferase | ATP + D-Ribulose ⇌ ADP + H+ + D-Ribulose5-phosphate | cytosol | 2.7.1.16, 2.7.1.47 | HALHA_RS08535 | -
rxn01292_c0: L-Arabinose aldose-ketose-isomerase | L-Arabinose ⇌ L-Ribulose | cytosol | 5.3.1.4 | HALHA_RS08545 | -
rxn01763_c0: ATP:L-ribulose 5-phosphotransferase | ATP + L-Ribulose ⇌ ADP + H+ + L-ribulose-5-phosphate | cytosol | 2.7.1.16 | HALHA_RS08535 | -
rxn04082_c0: L-ribulose-5-phosphate 4-epimerase | L-ribulose-5-phosphate ⇌ D-Xylulose5-phosphate | cytosol | 5.1.3.4 | HALHA_RS08540 | -
rxn00213_c0: UTP:alpha-D-glucose-1-phosphate uridylyltransferase | UTP + Glucose-1-phosphate ⇌ PPi + UDP-glucose | cytosol | 2.7.7.9 | HALHA_RS11575 | -